One subsystem of 2702.330 (emmamglass/Gardnerella_Pangenome), a genome-scale metabolic model of Gardnerella vaginalis: 7 reactions and 6 genes.
The model file names no subsystems; reactions are grouped by the subsystem or pathway that their identifiers have in BiGG, VMH, KEGG or MetaCyc, so a group may be only a fragment of its pathway.
The model names genes by KEGG entries, such as psyt:DSAG12_03462. These are probably homologs, not this organism's own genes.

1. 5-fluorouridine:phosphate alpha-D-ribosyltransferase, EC 2.4.2.3
   5-FU + Ribose 1-phosphate -> 5-Fluorouridine + Phosphate  (cytosol)
   Genes: psyt:DSAG12_03462

2. 6-Methylthiopurine 5'-Monophosphate Ribonucleotide:Diphosphate Phospho-D-Ribosyltransferase, EC 2.4.2.8
   6-Methylmercaptopurine + PRPP <-> 6-Methylthioinosine-5'-monophosphate + PPi + H+  (cytosol)
   Genes: gvg:HMPREF0421_20441

3. 6-Thioinosine 5'-Monophosphate:Diphosphate Phospho-D-Ribosyltransferase, EC 2.4.2.8
   Mercaptopurine + PRPP <-> 6-Thioinosine 5'-monophosphate + PPi + H+  (cytosol)
   Genes: gvg:HMPREF0421_20441

4. 6-thioinosine 5'-monophosphate:NAD+ oxidoreductase, EC 1.1.1.205
   6-Thioinosine 5'-monophosphate + H2O + NAD <-> 6-Thioxanthine 5'-monophosphate + NADH + H+  (cytosol)
   Genes: gvg:HMPREF0421_20803 or gvg:HMPREF0421_20943

5. 6-Thioxanthine 5'-Monophosphate:L-Glutamine Amido-Ligase (Amp-Forming), EC 6.3.5.2
   6-Thioxanthine 5'-monophosphate + H2O + ATP + L-Glutamine <-> 6-Thioguanosine monophosphate + PPi + AMP + L-Glutamate + 3 H+  (cytosol)
   Genes: gvh:HMPREF9231_0973

6. 6-Thioguanosine Monophosphate:Diphosphate Phospho-D-Ribosyltransferase, EC 2.4.2.8
   Thioguanine + PRPP <-> PPi + H+ + 6-Thioguanosine monophosphate  (cytosol)
   Genes: gvg:HMPREF0421_20441

7. 5'-deoxy-5-fluorocytidine aminohydrolase, EC 3.5.4.5
   5'-Deoxy-5-fluorocytidine + H2O + H+ <-> Doxifluridine + NH3  (cytosol)
   Genes: gva:HMPREF0424_0498

Genes: psyt:DSAG12_03462, gvh:HMPREF9231_0973, gvg:HMPREF0421_20803, gvg:HMPREF0421_20943, gvg:HMPREF0421_20441, gva:HMPREF0424_0498

Subsystem: Drug metabolism - other enzymes